Jerby2010_Liver_Metabolism (synthetichealth/synthea): Pentose Phosphate Pathway
Organism: Homo sapiens
16 reactions and 15 genes.

1. glucose 6-phosphate dehydrogenase, endoplasmic reticulum
   D-Glucose 6-phosphate + NADP+ ⇌ 6-phospho-D-glucono-1,5-lactone + H+ + NADPH  (endoplasmic_reticulum)
   Genes: H6PD

2. glucose-6-phosphate dehydrogenase, endoplasmic reticulum
   D-Glucose 6-phosphate + NAD+ ⇌ 6-phospho-D-glucono-1,5-lactone + H+ + NADH  (endoplasmic_reticulum)
   Genes: H6PD

3. ribokinase, EC 2.7.1.15
   ATP + D-Ribose → ADP + H+ + alpha-D-Ribose 5-phosphate  (cytoplasm)
   Genes: RBKS

4. phosphoribosylpyrophosphate synthetase, EC 2.7.6.1
   ATP + alpha-D-Ribose 5-phosphate ⇌ AMP + H+ + 5-Phospho-alpha-D-ribose 1-diphosphate  (cytoplasm)
   Genes: (PRPS1L1) or (PRPS1) or (PRPS1L1) or (PRPS2)

5. transketolase, EC 2.2.1.1
   alpha-D-Ribose 5-phosphate + D-Xylulose 5-phosphate ⇌ Glyceraldehyde 3-phosphate + Sedoheptulose 7-phosphate  (cytoplasm)
   Genes: (TKT) or (TKTL2) or (TKTL1)

6. transaldolase, EC 2.2.1.2
   Glyceraldehyde 3-phosphate + Sedoheptulose 7-phosphate ⇌ D-Erythrose 4-phosphate + D-Fructose 6-phosphate  (cytoplasm)
   Genes: TALDO1

7. transketolase, EC 2.2.1.1
   D-Erythrose 4-phosphate + D-Xylulose 5-phosphate ⇌ D-Fructose 6-phosphate + Glyceraldehyde 3-phosphate  (cytoplasm)
   Genes: (TKT) or (TKTL2) or (TKTL1)

8. phosphopentomutase, EC 5.4.2, 5.4.2.2, 5.4.2.7
   alpha-D-Ribose 1-phosphate ⇌ alpha-D-Ribose 5-phosphate  (cytoplasm)
   Genes: PGM1

9. ribose-5-phosphate isomerase, EC 5.3.1.6
   alpha-D-Ribose 5-phosphate ⇌ D-Ribulose 5-phosphate  (cytoplasm)
   Genes: RPIA

10. ribulose 5-phosphate 3-epimerase, EC 5.1.3.1
   D-Ribulose 5-phosphate ⇌ D-Xylulose 5-phosphate  (cytoplasm)
   Genes: (RPE) or (RPE)

11. Deoxyribokinase, EC 2.7.1.15
   ATP + Deoxyribose → 2-Deoxy-D-ribose 5-phosphate + ADP + H+  (cytoplasm)
   Genes: RBKS

12. deoxyribose-phosphate aldolase, EC 4.1.2.4
   2-Deoxy-D-ribose 5-phosphate → Acetaldehyde + Glyceraldehyde 3-phosphate  (cytoplasm)

13. glucose 6-phosphate dehydrogenase, EC 1.1.1.363, 1.1.1.49
   D-Glucose 6-phosphate + NADP+ ⇌ 6-phospho-D-glucono-1,5-lactone + H+ + NADPH  (cytoplasm)
   Genes: G6PD

14. 6-phosphogluconolactonase, EC 3.1.1.31
   6-phospho-D-glucono-1,5-lactone + H2O → 6-Phospho-D-gluconate + H+  (cytoplasm)
   Genes: PGLS

15. phosphogluconate dehydrogenase, EC 1.1.1.351, 1.1.1.44
   6-Phospho-D-gluconate + NADP+ → CO2 + NADPH + D-Ribulose 5-phosphate  (cytoplasm)
   Genes: PGD

16. glucose-6-phosphate dehydrogenase, endoplasmic reticulum, EC 1.1.1.363, 1.1.1.388
   D-Glucose 6-phosphate + NAD+ → 6-phospho-D-glucono-1,5-lactone + H+ + NADH  (endoplasmic_reticulum)
   Genes: H6PD